BC04_20 (blhansen/GEM_method_review): Glycolysis / Gluconeogenesis
Organism: an organism or community that the file does not name
12 reactions and 28 genes.
The model file names no subsystems; reactions are grouped by the subsystem or pathway that their identifiers have in BiGG, VMH, KEGG or MetaCyc, so a group may be only a fragment of its pathway.

1. fructose-bisphosphate aldolase, EC 4.1.2.13
   keto-D-fructose 1,6-bisphosphate <-> glycerone phosphate(2-) + glyceraldehyde 3-phosphate(2-)  (cytoplasm)
   Genes: HGNC:414 or HGNC:417 or HGNC:418

2. triose-phosphate isomerase, EC 5.3.1.1
   glycerone phosphate(2-) <-> glyceraldehyde 3-phosphate(2-)  (cytoplasm)
   Genes: HGNC:12009

3. glyceraldehyde-3-phosphate dehydrogenase, EC 1.2.1.12, 1.2.1.59
   glyceraldehyde 3-phosphate(2-) + NAD(1-) + hydrogenphosphate <-> 3-phosphonato-D-glyceroyl phosphate(4-) + proton + NADH(2-)  (cytoplasm)
   Genes: HGNC:24864 or HGNC:4141

4. phosphoglycerate kinase, EC 2.7.2.3
   3-phosphonato-D-glycerate(3-) + ATP(4-) <-> 3-phosphonato-D-glyceroyl phosphate(4-) + ADP(3-)  (cytoplasm)
   Genes: HGNC:8896 or HGNC:8898

5. L-lactate dehydrogenase, EC 1.1.1.27
   (S)-lactate + NAD(1-) <-> proton + NADH(2-) + pyruvate  (cytoplasm)
   Genes: HGNC:21481 or HGNC:28335 or HGNC:30866 or (HGNC:6535 and HGNC:6541) or HGNC:6535 or HGNC:6541 or HGNC:6544

6. D-Glyceraldehyde:NAD+ oxidoreductase Glycerolipid metabolism EC:1.2.1.3
   D-glyceraldehyde + water + NAD(1-) <-> D-glycerate + 2 proton + NADH(2-)  (cytoplasm)
   Genes: HGNC:403 or HGNC:404 or HGNC:407 or HGNC:412 or HGNC:877

7. fructose-bisphosphatase, EC 3.1.3.11
   keto-D-fructose 1,6-bisphosphate + water -> D-fructose 6-phosphate(2-) + hydrogenphosphate  (cytoplasm)
   Genes: HGNC:3606 or HGNC:3607

8. hexokinase (D-glucose:ATP), EC 2.7.1.1, 2.7.1.2
   ATP(4-) + D-glucopyranose -> ADP(3-) + D-glucopyranose 6-phosphate(2-) + proton  (cytoplasm)
   Genes: HGNC:23302 or HGNC:4195 or HGNC:4922 or HGNC:4923 or HGNC:4925

9. Phosphoenolpyruvate carboxykinase (GTP)
   GTP(4-) + oxaloacetate(2-) -> carbon dioxide + GDP(3-) + phosphoenolpyruvate  (cytoplasm)
   Genes: HGNC:8724

10. CTP:pyruvate O2-phosphotransferase EC:2.7.1.40
   CDP(3-) + proton + phosphoenolpyruvate -> CTP(4-) + pyruvate  (cytoplasm)
   Genes: HGNC:9020

11. UTP:pyruvate O2-phosphotransferase EC:2.7.1.40
   proton + phosphoenolpyruvate + UDP(3-) -> pyruvate + UTP(4-)  (cytoplasm)
   Genes: HGNC:9020

12. (S)-Lactate:NAD+ oxidoreductase Glycolysis / Gluconeogenesis / Pyruvate metabolism EC:1.1.1.27
   (S)-lactate + NAD(1-) <-> proton + NADH(2-) + pyruvate  (peroxisome)
   Genes: HGNC:6535 or HGNC:6541